THIAZOLE-SYN-GS1 in an organism or community that the file does not name
Subsystem of CG (cumbof/muODE), a genome-scale metabolic model of an organism or community that the file does not name. It holds 3 reactions and 4 genes.

reaction | equation | compartment | EC | gene rule | PMID
rxn03909_c0: 1-Deoxy-D-xylulose-5-phosphate pyruvate-lyase (carboxylating) | H+ + Pyruvate + Glyceraldehyde3-phosphate => CO2 + 1-deoxy-D-xylulose5-phosphate | cytosol | 2.2.1.7 | CP102272_1_4136 | -
rxn25837_c0: RXN-9787 | L-Cysteine + a [ThiI sulfur-carrier protein]-L-cysteine => L-Alanine + a ThiI persulfide | cytosol | 2.8.1.7 | CP102272_1_1093 or CP102272_1_4038 or CP102272_1_4401 | -
rxn25838_c0: RXN-9788 | 2 Reducedferredoxin + a ThiI persulfide + Adenylated-ThiS-Proteins => AMP + 2 Oxidizedferredoxin + a [ThiI sulfur-carrier protein]-L-cysteine + C-terminal Gly-NH-CH(2)-C(O)SH residue | cytosol | 2.8.1.7 | CP102272_1_1093 or CP102272_1_4038 or CP102272_1_4401 | -

Genes: CP102272_1_4136, CP102272_1_1093, CP102272_1_4038, CP102272_1_4401